One subsystem of Model Exported from COBRA Toolbox (emilpaulitz/PCM), a genome-scale metabolic model of an organism or community that the file does not name: 31 reactions and 15 genes.

reaction | equation | compartment | EC | gene rule | PMID
L-tyrosine:tRNA(Tyr) ligase (AMP-forming) | Adenosine 5-triphosphate + L-Tyrosine + tRNA(Tyr) + 0.3495 prot_Q9M876 → Adenosine 5-monophosphate + Diphosphate, Pyrophosphate + L-Tyrosyl-tRNA(Tyr) | chloroplast | 6.1.1.1 | At3g02660 | -
L-Cysteine:tRNA(Cys) ligase (AMP-forming) (reversible) | Adenosine 5-monophosphate + Diphosphate, Pyrophosphate + L-Cysteinyl-tRNA(Cys) + 0.125027 prot_F4IPY2 → Adenosine 5-triphosphate + Cysteine + tRNA(Cys) | chloroplast | 6.1.1.16 | At2g31170 | -
L-alanine:tRNA(Ala) ligase (AMP-forming) | Adenosine 5-triphosphate + L-Alanine + tRNA(Ala) + 24.9606 prot_Q9FFC7 → Adenosine 5-monophosphate + Diphosphate, Pyrophosphate + L-Alanyl-tRNA | chloroplast | 6.1.1.7 | At5g22800 | -
L-glutamine:tRNA(Gln) ligase (AMP-forming) (reversible) | Adenosine 5-monophosphate + Diphosphate, Pyrophosphate + Glutaminyl-tRNA + 0.447825 prot_standard → Adenosine 5-triphosphate + Glutamine + tRNA(Gln) | chloroplast | 6.1.1.18 | - | -
L-arginine:tRNA(Arg) ligase (AMP-forming) | Adenosine 5-triphosphate + L-Arginine + tRNA(Arg) + 1.12332 prot_O23247 → Adenosine 5-monophosphate + Diphosphate, Pyrophosphate + L-Arginyl-tRNA(Arg) | chloroplast | 6.1.1.19 | At4g26300 | -
L-histidine:tRNA(His) ligase (AMP-forming) (reversible) | Adenosine 5-monophosphate + Diphosphate, Pyrophosphate + L-Histidyl-tRNA(His) + 0.447825 prot_standard → Adenosine 5-triphosphate + L-Histidine + tRNA(His) | chloroplast | 6.1.1.21 | - | -
L-asparagine:tRNA(Asn) ligase (AMP-forming) | Adenosine 5-triphosphate + L-Asparagine + tRNA(Asn) + 4.21283 prot_O48593 → Adenosine 5-monophosphate + Diphosphate, Pyrophosphate + L-Asparaginyl-tRNA(Asn) | chloroplast | 6.1.1.22 | At4g17300 | -
L-Isoleucine:tRNA(Ile) ligase (AMP-forming) (reversible) | Adenosine 5-monophosphate + Diphosphate, Pyrophosphate + L-Isoleucyl-tRNA(Ile) + 0.328547 prot_Q8RXK8 → Adenosine 5-triphosphate + L-Isoleucine + tRNA(Ile) | chloroplast | 6.1.1.5 | At5g49030 | -
L-Cysteine:tRNA(Cys) ligase (AMP-forming) | Adenosine 5-triphosphate + Cysteine + tRNA(Cys) + 0.125027 prot_F4IPY2 → Adenosine 5-monophosphate + Diphosphate, Pyrophosphate + L-Cysteinyl-tRNA(Cys) | chloroplast | 6.1.1.16 | At2g31170 | -
L-leucine:tRNA(Leu) ligase (AMP-forming) (reversible) | Adenosine 5-monophosphate + Diphosphate, Pyrophosphate + L-Leucyl-tRNA + 0.447825 prot_standard → Adenosine 5-triphosphate + L-Leucine + tRNA(Leu) | chloroplast | 6.1.1.4 | - | -
L-glutamate:tRNA(Gln) ligase (AMP-forming) | Adenosine 5-triphosphate + Glutamate + tRNA(Gln) + 0.447825 prot_standard → Adenosine 5-monophosphate + Diphosphate, Pyrophosphate + L-Glutamyl-tRNA(Gln) | chloroplast | 6.1.1.24 | - | -
L-Methionine:tRNAMet ligase (AMP-forming) (reversible) | Adenosine 5-monophosphate + Diphosphate, Pyrophosphate + L-Methionyl-tRNA + 3.16493 prot_Q9M2T9 → Adenosine 5-triphosphate + L-Methionine + tRNA(Met) | chloroplast | 6.1.1.10 | At3g55400 | -
L-glutamine:tRNA(Gln) ligase (AMP-forming) | Adenosine 5-triphosphate + Glutamine + tRNA(Gln) + 0.447825 prot_standard → Adenosine 5-monophosphate + Diphosphate, Pyrophosphate + Glutaminyl-tRNA | chloroplast | 6.1.1.18 | - | -
L-phenylalanine:tRNA(Ala) ligase (AMP-forming) (reversible) | Adenosine 5-monophosphate + Diphosphate, Pyrophosphate + L-Phenylalanyl-tRNA(Phe) + 0.447825 prot_standard → Adenosine 5-triphosphate + tRNA(Phe) + Phenylalanine | chloroplast | 6.1.1.20 | - | -
glycine:tRNA(Gly) ligase (AMP-forming) | Adenosine 5-triphosphate + Glycine + tRNA(Gly) + 2.09247 prot_Q8L785 → Adenosine 5-monophosphate + Diphosphate, Pyrophosphate + Glycyl-tRNA(Gly) | chloroplast | 6.1.1.14 | At3g48110 | -
L-threonine:tRNA(Thr) ligase (AMP-forming) (reversible) | Adenosine 5-monophosphate + Diphosphate, Pyrophosphate + L-Threonyl-tRNA(Thr) + 0.447825 prot_standard → Adenosine 5-triphosphate + L-Threonine + tRNA(Thr) | chloroplast | 6.1.1.3 | - | -
L-histidine:tRNA(His) ligase (AMP-forming) | Adenosine 5-triphosphate + L-Histidine + tRNA(His) + 0.447825 prot_standard → Adenosine 5-monophosphate + Diphosphate, Pyrophosphate + L-Histidyl-tRNA(His) | chloroplast | 6.1.1.21 | - | -
L-Tryptophan -tRNA(Trp) ligase (AMP-forming) (reversible) | Adenosine 5-monophosphate + Diphosphate, Pyrophosphate + L-Tryptophanyl-tRNA(Trp) + 0.513605 prot_Q8RXE9 → Adenosine 5-triphosphate + L-Tryptophan + tRNA(Trp) | chloroplast | 6.1.1.2 | At2g25840 | -
L-Isoleucine:tRNA(Ile) ligase (AMP-forming) | Adenosine 5-triphosphate + L-Isoleucine + tRNA(Ile) + 1.89827 prot_Q8RXK8 → Adenosine 5-monophosphate + Diphosphate, Pyrophosphate + L-Isoleucyl-tRNA(Ile) | chloroplast | 6.1.1.5 | At5g49030 | -
L-Valine:tRNAVal ligase (AMP-forming) (reversible) | Adenosine 5-monophosphate + Diphosphate, Pyrophosphate + L-Valyl-tRNA(Val) + 0.602554 prot_F4KE63 → Adenosine 5-triphosphate + L-Valine + tRNA(Val) | chloroplast | 6.1.1.9 | At5g16715 | -
L-leucine:tRNA(Leu) ligase (AMP-forming) | Adenosine 5-triphosphate + L-Leucine + tRNA(Leu) + 0.447825 prot_standard → Adenosine 5-monophosphate + Diphosphate, Pyrophosphate + L-Leucyl-tRNA | chloroplast | 6.1.1.4 | - | -
L-lysine:tRNALys ligase (AMP-forming) | Adenosine 5-triphosphate + tRNA(Lys) + Lysine + 0.0849522 prot_Q9LJE2 → Adenosine 5-monophosphate + Diphosphate, Pyrophosphate + L-Lysyl-tRNA | chloroplast | 6.1.1.6 | At3g13490 | -
L-Methionine:tRNAMet ligase (AMP-forming) | Adenosine 5-triphosphate + L-Methionine + tRNA(Met) + 0.769711 prot_Q9M2T9 → Adenosine 5-monophosphate + Diphosphate, Pyrophosphate + L-Methionyl-tRNA | chloroplast | 6.1.1.10 | At3g55400 | -
L-phenylalanine:tRNA(Ala) ligase (AMP-forming) | Adenosine 5-triphosphate + tRNA(Phe) + Phenylalanine + 0.447825 prot_standard → Adenosine 5-monophosphate + Diphosphate, Pyrophosphate + L-Phenylalanyl-tRNA(Phe) | chloroplast | 6.1.1.20 | - | -
L-proline:tRNA(Pro) ligase (AMP-forming) | Adenosine 5-triphosphate + L-Proline + tRNA(Pro) + 0.0803532 prot_Q9FYR6 → Adenosine 5-monophosphate + Diphosphate, Pyrophosphate + L-Prolyl-tRNA(Pro) | chloroplast | 6.1.1.15 | At5g52520 | -
L-serine:tRNA(Ser) ligase (AMP-forming) | Adenosine 5-triphosphate + tRNA(Ser) + Serine + 2.30886 prot_Q8RWT8 → Adenosine 5-monophosphate + Diphosphate, Pyrophosphate + L-Seryl-tRNA(Ser) | chloroplast | 6.1.1.11 | At1g11870 | -
L-threonine:tRNA(Thr) ligase (AMP-forming) | Adenosine 5-triphosphate + L-Threonine + tRNA(Thr) + 0.447825 prot_standard → Adenosine 5-monophosphate + Diphosphate, Pyrophosphate + L-Threonyl-tRNA(Thr) | chloroplast | 6.1.1.3 | - | -
L-Tryptophan -tRNA(Trp) ligase (AMP-forming) | Adenosine 5-triphosphate + L-Tryptophan + tRNA(Trp) + 0.513605 prot_Q8RXE9 → Adenosine 5-monophosphate + Diphosphate, Pyrophosphate + L-Tryptophanyl-tRNA(Trp) | chloroplast | 6.1.1.2 | At2g25840 | -
L-Valine:tRNAVal ligase (AMP-forming) | Adenosine 5-triphosphate + L-Valine + tRNA(Val) + 2.21081 prot_F4KE63 → Adenosine 5-monophosphate + Diphosphate, Pyrophosphate + L-Valyl-tRNA(Val) | chloroplast | 6.1.1.9 | At5g16715 | -
Glu-tRNA(Gln):L-glutamine amido-ligase (ADP-forming) | H2O, water + Adenosine 5-triphosphate + Glutamine + L-Glutamyl-tRNA(Gln) + 1.34607 prot_Q9LI77 → Adenosine 5-diphosphate + Orthophosphate + Glutamate + H+, proton + Glutaminyl-tRNA | chloroplast | 6.3.5.7 | At3g25660 | -
L-aspartate:tRNA(Asp) ligase (AMP-forming) | Adenosine 5-triphosphate + Aspartate + tRNA(Asp) + 1.14995 prot_F4JJT9 → Adenosine 5-monophosphate + Diphosphate, Pyrophosphate + L-Aspartyl-tRNA(Asp) | chloroplast | 6.1.1.12, 6.1.1.23 | At4g33760 | -

Subsystem: Aminoacyl-tRNA biosynthesis